# Acarbose and validamycin biosynthesis - Bacillus velezensis JS25R
KEGG pathway bmp00525
Organism: Bacillus velezensis JS25R (Prokaryotes > Bacteria > Bacilli > Bacillus)
Derived from the reference map by orthology, which does not show that the pathway is active here.
Class: Metabolism > Biosynthesis of other secondary metabolites

## Reactions
* D-Glucose 1-phosphate => dTDP-glucose. dTTP + D-Glucose 1-phosphate <=> Diphosphate + dTDP-glucose (R02328, EC 2.7.7.24). Catalysed by glucose-1-phosphate thymidylyltransferase: rmlA (NG74_03683).
* dTDP-glucose => dTDP-4-oxo-6-deoxy-D-glucose. dTDP-glucose <=> dTDP-4-oxo-6-deoxy-D-glucose + H2O (R06513, EC 4.2.1.46). Catalysed by dTDP-glucose 4,6-dehydratase: rfbB (NG74_03682).
